Methionine and cysteine metabolism in Streptococcus agalactiae GB00003
Subsystem of AGORA2 Streptococcus agalactiae GB00003, a genome-scale metabolic model of Streptococcus agalactiae GB00003, version 2.01. It holds 23 reactions and 28 genes.

1. homoserine O-trans-acetylase (HSERTA), EC 2.3.1.31
   Acetyl-CoA + L-homoserine <-> O-Acetyl-L-homoserine + CoA  (cytosol)

2. O-Acetyl-L-homoserine acetate-lyase (AHSERL3), EC 2.5.1.49
   O-Acetyl-L-homoserine + Reduced thioredoxin + thiosulfate(2-) <-> Acetate + H+ + L-homocysteine + Sulfite + Oxidized thioredoxin  (cytosol)

3. cysteine synthase (Thiosulfate) (CYSS3r), EC 2.5.1.47
   O-Acetyl-L-serine + Reduced thioredoxin + thiosulfate(2-) <-> Acetate + L-cysteine + H+ + Sulfite + Oxidized thioredoxin  (cytosol)
   Genes: SAG0301_RS121445

4. Cysteine Desulfhydrase (CYSDS), EC 4.4.1.1
   L-cysteine + H2O -> Hydrogen sulfide + Ammonium + Pyruvate  (cytosol)
   Genes: SAG0301_RS120535 or WP_000568316.1

5. cysteine synthase (CYSS), EC 2.5.1.47
   O-Acetyl-L-serine + Hydrogen sulfide -> Acetate + L-cysteine + H+  (cytosol)
   Genes: 1154892.3.94_5.peg

6. 3-sulfolactate bisulfite-lyase (SLBSL)
   3-Sulfolactate <-> H+ + Pyruvate + Sulfite  (cytosol)
   Genes: gloA [WP_001116199.1] or SAG0301_RS118590

7. 3-Mercaptopyruvate:Cyanide Sulfurtransferase (HMR_6515), EC 2.8.1.2
   3-mercaptopyruvate + Sulfite -> Pyruvate + thiosulfate(2-)  (cytosol)
   Genes: SAG0301_RS111665

8. L-methionine-S-oxide reductase, reversible (METSOXR1r), EC 1.8.4.13, 1.8.4.14
   L-Methionine Sulfoxide + Reduced thioredoxin <-> H2O + L-methionine + Oxidized thioredoxin  (cytosol)
   Genes: SAG0301_RS118465

9. Methionine Adenosyltransferase (METAT), EC 2.5.1.6
   ATP + H2O + L-methionine -> S-Adenosyl-L-methionine + phosphate + Diphosphate  (cytosol)
   Genes: SAG0301_RS117310

10. Methyltransferase (5MTHCYST), EC 2.1.1.-
   5 Methyltetrahydropteroyltri L glutamate + S-Adenosyl-L-homocysteine + H+ <-> S-Adenosyl-L-methionine + Tetrahydropteroyltri L glutamate  (cytosol)
   Genes: SAG0301_RS121825 or WP_000241559.1

11. S-adenosyl-L-methionine:S-adenosyl-L-methionine 3-amino-3-carboxypropyltransferase (AMTH3A3CPT)
   3 S-Adenosyl-L-methionine <-> 3 5-Methylthioadenosine + 4 H+ + Nicotianamine  (cytosol)
   Genes: SAG0301_RS121445

12. homocysteine S-methyltransferase (HCYSMT), EC 2.1.1.10
   S-Adenosyl-L-methionine + L-homocysteine -> S-Adenosyl-L-homocysteine + H+ + L-methionine  (cytosol)
   Genes: 1154892.3.506.peg

13. Adenosylhomocysteinase (AHC), EC 3.3.1.1
   S-Adenosyl-L-homocysteine + H2O <-> Adenosine + L-homocysteine  (cytosol)
   Genes: WP_000128173.1 or SAG0301_RS114820 or WP_000158740.1

14. Cystathionine Beta-Synthase (CYSTS), EC 4.2.1.22
   L-homocysteine + L-serine -> L-cystathionine + H2O  (cytosol)
   Genes: 1154892.3.94_5.peg

15. Homocysteine Methyltransferase (HCYSMT2), EC 2.1.1.10
   L-homocysteine + S-Methyl-L-methionine -> H+ + 2 L-methionine  (cytosol)
   Genes: SAG0301_RS119430 or WP_000532326.1

16. 5-MethyltetrahydrofolateL-homocysteine S-methyltransferase (METSr), EC 2.1.1.13
   5-Methyltetrahydrofolate + L-homocysteine <-> H+ + L-methionine + 5,6,7,8-Tetrahydrofolate  (cytosol)

17. 5 methyltetrahydropteroyltriglutamate homocysteine S methyltransferase (MTHPTGHM), EC 2.1.1.14
   5 Methyltetrahydropteroyltri L glutamate + L-homocysteine -> L-methionine + Tetrahydropteroyltri L glutamate  (cytosol)
   Genes: 1154892.3.20_18.peg

18. S-adenosylhomocysteine nucleosidase reversible (AHCYSNS_r), EC 3.2.2.9
   S-Adenosyl-L-homocysteine + H2O <-> Adenine + S-Ribosyl-L-homocysteine  (cytosol)
   Genes: SAG0301_RS120235 and SAG0301_RS120235

19. S-ribosylhomocysteine cleavage enzyme (RHCCE), EC 4.4.1.21
   S-Ribosyl-L-homocysteine -> 4,5-dihydroxy-2,3-pentanedione + L-homocysteine  (cytosol)
   Genes: WP_000159885.1 or SAG0301_RS116470

20. 3-Mercaptolactate:NAD+ Oxidoreductase (MCLOR), EC 1.1.1.27
   3-Mercaptolactate + NAD+ <-> H+ + 3-mercaptopyruvate + NADH  (cytosol)
   Genes: WP_000197055.1 or QOR44_RS04470 [WP_000127487.1] or SAG0301_RS119570 or SAG0301_RS116830

21. 3-Mercaptopyruvate Sulfurtransferase (MCPST), EC 2.8.1.2
   hydrogen cyanide + 3-mercaptopyruvate -> H+ + Pyruvate + thiocyanate  (cytosol)
   Genes: SAG0301_RS111665

22. Serine acetyltransferase (EC 2.3.1.30) (SERATi)
   Acetyl-CoA + L-serine -> O-Acetyl-L-serine + CoA  (cytosol)
   Genes: 1154892.3.156_1.peg

23. L-Serine Ammonia-Lyase Ec:4.3.1.17 (r0060)
   L-serine -> Ammonium + Pyruvate  (cytosol)
   Genes: SAG0301_RS117835 and SAG0301_RS117830